Gemmata_massiliana (AuReMe/HoloInteract): assimilatory sulfate reduction III
Organism: Gemmata massiliana
3 reactions and 4 genes.

1. sulfate adenylyltransferase subunit CysD
   ATP + H+ + sulfate <-> adenosine 5'-phosphosulfate + diphosphate  (cytosol)
   Genes: (SOIL9_RS13580) or (SOIL9_RS13570)

2. phosphoadenylyl-sulfate reductase
   adenosine 5'-phosphosulfate + a reduced thioredoxin -> sulfite + AMP + an oxidized thioredoxin + 2 H+  (cytosol)
   Genes: SOIL9_RS03780

3. sulfite reductase (NADPH)
   sulfite + 3 NADPH + 5 H+ -> hydrogen sulfide + 3 NADP+ + 3 H2O  (cytosol)
   Genes: SOIL9_RS03660